KBase model GCF_000612685.1: Fatty Acid Degradation
Organism: Castellaniella defragrans 65Phen
5 reactions and 26 genes.
The model file names no subsystems; reactions are grouped by the subsystem or pathway that their identifiers have in BiGG, VMH, KEGG or MetaCyc, so a group may be only a fragment of its pathway.

- NAD + (S)-3-Hydroxybutyryl-CoA <=> NADH + H+ + Acetoacetyl-CoA in the cytosol. (S)-3-Hydroxybutanoyl-CoA:NAD+ oxidoreductase (EC 1.1.1.211, 1.1.1.35), encoded by BN940_RS14840 and BN940_RS13555 and BN940_RS00170 and BN940_RS00515 and BN940_RS11125 and BN940_RS16950. KEGG R01975.
- 2 Acetyl-CoA <=> CoA + Acetoacetyl-CoA in the cytosol. Acetyl-CoA:acetyl-CoA C-acetyltransferase (EC 2.3.1.9), encoded by (BN940_RS03535 and BN940_RS02440 and BN940_RS00165 and BN940_RS13755 and BN940_RS08570 and BN940_RS00510 and BN940_RS01450 and BN940_RS13795) or (BN940_RS03535 and BN940_RS02440 and BN940_RS00165 and BN940_RS13755 and BN940_RS08570 and BN940_RS00510 and BN940_RS05840). KEGG R00238.
- (S)-3-Hydroxybutyryl-CoA <=> (R)-3-Hydroxybutanoyl-CoA in the cytosol. (S)-3-Hydroxybutanoyl-CoA 3-epimerase (EC 5.1.2.3), encoded by BN940_RS14840 and BN940_RS13555 and BN940_RS00515. KEGG R03276.
- (S)-3-Hydroxybutyryl-CoA <=> H2O + Crotonyl-CoA in the cytosol. (S)-3-Hydroxybutanoyl-CoA hydro-lyase (EC 4.2.1.-, 4.2.1.17, 4.2.1.55), encoded by BN940_RS13625 and BN940_RS14840 and BN940_RS16870 and BN940_RS05405 and BN940_RS00170 and BN940_RS15975 and BN940_RS00515 and BN940_RS17520 and BN940_RS02060 and BN940_RS15315 and BN940_RS02420 and BN940_RS17450 and BN940_RS14860. KEGG R03026.
- Crotonyl-CoA + FADH2 => FAD + H+ + Butyryl-CoA in the cytosol. Butanoyl-CoA:oxygen 2-oxidoreductase (EC 1.3.3.6, 1.3.8.1, 1.3.99.-), encoded by BN940_RS01460. KEGG R01175.

Genes: BN940_RS14840, BN940_RS13555, BN940_RS00170, BN940_RS00515, BN940_RS11125, BN940_RS16950, BN940_RS03535, BN940_RS02440, BN940_RS00165, BN940_RS13755, BN940_RS08570, BN940_RS00510, BN940_RS01450, BN940_RS13795, BN940_RS05840, BN940_RS01460, BN940_RS13625, BN940_RS16870, BN940_RS05405, BN940_RS15975, BN940_RS17520, BN940_RS02060, BN940_RS15315, BN940_RS02420, BN940_RS17450, BN940_RS14860